Phenylpropanoid biosynthesis in Escherichia coli KTE14
Subsystem of AGORA2 Escherichia coli KTE14, a genome-scale metabolic model of Escherichia coli KTE14, version 2.01. It holds 4 reactions and 2 genes.

1. Coniferyl aldehyde:NADP oxidoreductase
   Coniferaldehyde + H2O + NADP+ <=> Ferulate + 2 H+ + NADPH  (cytosol)
   Genes: WCS_RS02380 or WP_001299679.1

2. Coniferyl aldehyde:NAD oxidoreductase
   Coniferaldehyde + H2O + NAD+ <=> Ferulate + 2 H+ + NADH  (cytosol)
   Genes: WCS_RS02380 or WP_001299679.1

3. sinapoyl aldehyde:NADP oxidoreductase
   H2O + NADP+ + Sinapaldehyde <=> 2 H+ + NADPH + Sinapate  (cytosol)
   Genes: WP_001299679.1 or WCS_RS02380

4. sinapoyl aldehyde:NAD oxidoreductase
   H2O + NAD+ + Sinapaldehyde <=> 2 H+ + NADH + Sinapate  (cytosol)
   Genes: WP_001299679.1 or WCS_RS02380

Genes: WCS_RS02380, WP_001299679.1